NAD Metabolism in an organism or community that the file does not name
Subsystem of SRR9220031.asm1 (Gibbons-Lab/2021_microbiome_course_data), a genome-scale metabolic model of an organism or community that the file does not name. It holds 3 reactions and 2 genes.
The model file names no subsystems; reactions are grouped by the subsystem or pathway that their identifiers have in BiGG, VMH, KEGG or MetaCyc, so a group may be only a fragment of its pathway.

1. Deamino-NAD+ nucleotidohydrolase, EC 3.6.1.22, 3.6.1.9
   Deamino-NAD+ + H2O -> AMP + 2 H+ + Nicotinate D-ribonucleotide  (cytosol)
   Genes: k141_97_43

2. Nicotinate-mononucleotide adenylyltransferase, EC 6.3.5.1
   ATP + Deamino-NAD+ + L-Glutamine + H2O -> AMP + L-Glutamate + H+ + Nicotinamide adenine dinucleotide + Diphosphate  (cytosol)
   Genes: k141_73_12

3. NMN synthetase, EC 2.4.2.12
   H+ + Nicotinamide + 5-Phospho-alpha-D-ribose 1-diphosphate -> NMN + Diphosphate  (cytosol)

Genes: k141_97_43, k141_73_12